Metabolic pathways - Andrographis paniculata (part 10 of 12)
KEGG pathway apan01100
Organism: Andrographis paniculata (Eukaryotes > Plants > Eudicots > Acanthus family)
Derived from the reference map by orthology, which does not show that the pathway is active here.

Further reactions:
* Ascorbate <=> Monodehydroascorbate. 2 Ascorbate + Hydrogen peroxide <=> 2 Monodehydroascorbate + 2 H2O (R09540, EC 1.11.1.11). Catalysed by L-ascorbate peroxidase: 127246642, 127252248, 127257077, 127257167, 127259800, 127262126, 127265435.
* Formate <=> CO2. Formate + NAD+ <=> H+ + CO2 + NADH (R00519, EC 1.17.1.9). Catalysed by formate dehydrogenase: 127257958.
* Oxalate <=> Oxalyl-CoA. ATP + Oxalate + CoA <=> AMP + Diphosphate + Oxalyl-CoA (R01558, EC 6.2.1.8). Catalysed by oxalate---CoA ligase: 127256362.
* 4-Guanidinobutanamide <=> 4-Guanidinobutanoate. 4-Guanidinobutanamide + H2O <=> 4-Guanidinobutanoate + Ammonia (R03180, EC 3.5.1.4). Catalysed by amidase: 127244948, 127253297, 127261947.
* Indole <=> L-Tryptophan. L-Serine + Indole <=> L-Tryptophan + H2O (R00674, EC 4.2.1.20). Catalysed by tryptophan synthase alpha chain: 127259864; tryptophan synthase beta chain: 127249773, 127253403; tryptophan synthase beta chain: 127243153.
* Pyridoxal phosphate <=> Pyridoxamine phosphate. Pyridoxamine phosphate + H2O + Oxygen <=> Pyridoxal phosphate + Ammonia + Hydrogen peroxide (R00277, EC 1.4.3.5). Catalysed by pyridoxamine 5'-phosphate oxidase: 127261358.
* Pyridoxamine phosphate <=> Pyridoxamine. ATP + Pyridoxamine <=> ADP + Pyridoxamine phosphate (R02493, EC 2.7.1.35). Catalysed by pyridoxine kinase: 127240345, 127248446.
* Pyridoxamine phosphate <=> Pyridoxamine. Pyridoxamine + Orthophosphate <=> Pyridoxamine phosphate + H2O (R02494, EC 3.1.3.74). Catalysed by pyridoxal phosphate phosphatase PHOSPHO2: 127243304, 127254863, 127264724.
* D-Gluconic acid <=> 6-Phospho-D-gluconate. ATP + D-Gluconic acid <=> ADP + 6-Phospho-D-gluconate (R01737, EC 2.7.1.12). Catalysed by gluconokinase: 127247331.
* O-Phospho-L-serine <=> L-Cysteine. O-Phospho-L-serine + Hydrogen sulfide <=> L-Cysteine + Orthophosphate (R07274, EC 2.5.1.47). Catalysed by cysteine synthase: 127242601, 127247504, 127249011, 127249329, 127266528.
* N-Formyl-4-amino-5-aminomethyl-2-methylpyrimidine <=> 4-Amino-5-aminomethyl-2-methylpyrimidine. N-Formyl-4-amino-5-aminomethyl-2-methylpyrimidine + H2O <=> 4-Amino-5-aminomethyl-2-methylpyrimidine + Formate (R11313, EC 3.5.1.-). Catalysed by formylaminopyrimidine deformylase / aminopyrimidine aminohydrolase: 127260398.
* 4-Amino-5-aminomethyl-2-methylpyrimidine <=> 4-Amino-5-hydroxymethyl-2-methylpyrimidine. 4-Amino-5-aminomethyl-2-methylpyrimidine + H2O <=> 4-Amino-5-hydroxymethyl-2-methylpyrimidine + Ammonia (R09993, EC 3.5.99.-). Catalysed by formylaminopyrimidine deformylase / aminopyrimidine aminohydrolase: 127260398; thiamine phosphate phosphatase / amino-HMP aminohydrolase: 127245119, 127259970.
* Androstenedione <=> 5alpha-Androstane-3,17-dione. 5alpha-Androstane-3,17-dione + NADP+ <=> Androstenedione + NADPH + H+ (R10242, EC 1.3.1.22). Catalysed by 3-oxo-5-alpha-steroid 4-dehydrogenase 3 / polyprenol reductase: 127253337, 127261950.
* Estrone <=> Estradiol-17beta. Estradiol-17beta + NAD+ <=> Estrone + NADH + H+ (R02352, EC 1.1.1.62). Catalysed by 17beta-estradiol 17-dehydrogenase / very-long-chain 3-oxoacyl-CoA reductase: 127242449, 127244508, 127245490, 127263425.
* Estriol <=> 16alpha-Hydroxyestrone. Estriol + NAD+ <=> 16alpha-Hydroxyestrone + NADH + H+ (R04681, EC 1.1.1.62). Catalysed by 17beta-estradiol 17-dehydrogenase / very-long-chain 3-oxoacyl-CoA reductase: 127242449, 127244508, 127245490, 127263425.
* Estriol <=> 16alpha-Hydroxyestrone. Estriol + NADP+ <=> 16alpha-Hydroxyestrone + NADPH + H+ (R04682, EC 1.1.1.62). Catalysed by 17beta-estradiol 17-dehydrogenase / very-long-chain 3-oxoacyl-CoA reductase: 127242449, 127244508, 127245490, 127263425.
* Estrone <=> Estradiol-17beta. Estradiol-17beta + NADP+ <=> Estrone + NADPH + H+ (R02353, EC 1.1.1.62). Catalysed by 17beta-estradiol 17-dehydrogenase / very-long-chain 3-oxoacyl-CoA reductase: 127242449, 127244508, 127245490, 127263425.
* Thymidine <=> dTMP. ATP + Thymidine <=> ADP + dTMP (R01567, EC 2.7.1.21). Catalysed by thymidine kinase: 127247346, 127257679.
* dTMP <=> dTDP. dTDP + H2O <=> dTMP + Orthophosphate (R02092, EC 3.6.1.5). Catalysed by apyrase: 127261832; apyrase: 127259229.
* dTDP <=> dTTP. dTTP + H2O <=> dTDP + Orthophosphate (R02095, EC 3.6.1.5). Catalysed by apyrase: 127261832; apyrase: 127259229.
* dTTP <=> dTMP. dTTP + H2O <=> dTMP + Diphosphate (R11323, EC 3.6.1.9). Catalysed by ectonucleotide pyrophosphatase/phosphodiesterase family member 1/3: 127264686, 127264784, 127265095, 127266342.
* Thymidine <=> dTMP. dTMP + H2O <=> Thymidine + Orthophosphate (R01569, EC 3.1.3.5, 3.1.3.89). Catalysed by 5'/3'-nucleotidase: 127250581, 127263206; 5'-deoxynucleotidase: 127260690, 127265048.
* 8-Amino-7-oxononanoate <=> 7,8-Diaminononanoate. Spermidine + 8-Amino-7-oxononanoate <=> N-(3-Aminopropyl)-4-aminobutanal + 7,8-Diaminononanoate (R13517, EC 2.6.1.127). Catalysed by bifunctional dethiobiotin synthetase / spermidine---8-amino-7-oxononanoate transaminase: 127244246.
* 7,8-Diaminononanoate <=> 8-Amino-7-(carboxyamino)nonanoate. 7,8-Diaminononanoate + CO2 <=> 8-Amino-7-(carboxyamino)nonanoate (R12933, EC 6.3.3.3). Catalysed by bifunctional dethiobiotin synthetase / spermidine---8-amino-7-oxononanoate transaminase: 127244246.
* Biotin <=> Biotinyl-5'-AMP. ATP + Biotin <=> Diphosphate + Biotinyl-5'-AMP (R01074, EC 6.3.4.10, 6.3.4.11, 6.3.4.15, 6.3.4.9). Catalysed by biotin---protein ligase: 127246467, 127249831.
* Biotinyl-5'-AMP <=> Holo-[carboxylase]. Biotinyl-5'-AMP + Apo-[carboxylase] <=> AMP + Holo-[carboxylase] (R05145, EC 6.3.4.10, 6.3.4.11, 6.3.4.15, 6.3.4.9). Catalysed by biotin---protein ligase: 127246467, 127249831.
* Allantoate <=> (S)-Ureidoglycine. Allantoate + H2O <=> (S)-Ureidoglycine + Ammonia + CO2 (R02423, EC 3.5.3.9). Catalysed by allantoate deiminase: 127247860.
* (S)-Ureidoglycine <=> (S)-Ureidoglycolate. (S)-Ureidoglycine + H2O <=> (S)-Ureidoglycolate + Ammonia (R05554, EC 3.5.3.26). Catalysed by (S)-ureidoglycine aminohydrolase: 127253763.
* (S)-Ureidoglycolate <=> Ammonia + Glyoxylate. (S)-Ureidoglycolate + H2O <=> Glyoxylate + 2 Ammonia + CO2 (R00469, EC 3.5.1.116). Catalysed by ureidoglycolate amidohydrolase: 127266419.
* Urea <=> HCO3-. Urea + 2 H2O <=> HCO3- + 2 Ammonia (R13420, EC 3.5.1.5). Catalysed by urease: 127245254.
* HCO3- <=> CO2. HCO3- + H+ <=> CO2 + H2O (R10092, EC 4.2.1.1). Catalysed by carbonic anhydrase: 127242773, 127260393, 127261476, 127262656, 127263714; carbonic anhydrase: 127240008, 127244322, 127244424, 127252047, 127252054, 127256545, 127256603, 127256604, 127256698, 127256710, 127263612, 127264106, 127264120.
* ADP-glucose <=> D-Glucose 1-phosphate. ADP-glucose + H2O <=> AMP + D-Glucose 1-phosphate (R00951, EC 3.6.1.21). Catalysed by ADP-sugar diphosphatase: 127257538.
* Starch <=> Dextrin. Starch <=> Dextrin + Maltose (R02112, EC 3.2.1.1, 3.2.1.2). Catalysed by alpha-amylase: 127257025, 127257333, 127261651; beta-amylase: 127249263, 127252635, 127252892, 127257913, 127260522, 127260740, 127262401, 127265651.
* Maltodextrin <=> Maltose. Maltodextrin + H2O <=> Maltose (R11262, EC 3.2.1.1, 3.2.1.2). Catalysed by alpha-amylase: 127257025, 127257333, 127261651; beta-amylase: 127249263, 127252635, 127252892, 127257913, 127260522, 127260740, 127262401, 127265651.
* Maltose <=> D-Glucose. Maltose + H2O <=> 2 D-Glucose (R00028, EC 3.2.1.20). Catalysed by alpha-glucosidase: 127248033.
* Maltose <=> D-Glucose. Amylose + n D-Glucose <=> n Maltose (R05196, EC 2.4.1.25). Catalysed by 4-alpha-glucanotransferase: 127240600, 127264101.
* 6-Pyruvoyltetrahydropterin <=> 6-Lactoyl-5,6,7,8-tetrahydropterin. 6-Lactoyl-5,6,7,8-tetrahydropterin + NADP+ <=> 6-Pyruvoyltetrahydropterin + NADPH + H+ (R04285, EC 1.1.1.184). Catalysed by carbonyl reductase 1: 127243221, 127252951, 127254701, 127263014.
* 7,8-Dihydrobiopterin <=> Sepiapterin. 7,8-Dihydrobiopterin + NADP+ <=> Sepiapterin + NADPH + H+ (R02975, EC 1.1.1.184). Catalysed by carbonyl reductase 1: 127243221, 127252951, 127254701, 127263014.
* 4a-Hydroxytetrahydrobiopterin <=> Dihydrobiopterin. 4a-Hydroxytetrahydrobiopterin <=> Dihydrobiopterin + H2O (R04734, EC 4.2.1.96). Catalysed by 4a-hydroxytetrahydrobiopterin dehydratase: 127253301, 127254519, 127259517.
* Naringenin <=> Naringenin 7-O-beta-D-glucoside. Naringenin 7-O-beta-D-glucoside + H2O <=> Naringenin + beta-D-Glucose (R13081, EC 3.2.1.21). Catalysed by beta-glucosidase: 127239350, 127246750, 127251394, 127251928, 127253624, 127253631, 127266293; beta-glucosidase: 127240499, 127243315, 127254439, 127254506.
* Apigenin <=> Luteolin. Apigenin + [Reduced NADPH---hemoprotein reductase] + Oxygen <=> Luteolin + [Oxidized NADPH---hemoprotein reductase] + H2O (R06537, EC 1.14.14.82). Catalysed by flavonoid 3'-monooxygenase: 127240258, 127240266, 127255223, 127255224, 127255225.
* Apigenin <=> Naringenin. Naringenin + [Reduced NADPH---hemoprotein reductase] + Oxygen <=> Apigenin + [Oxidized NADPH---hemoprotein reductase] + 2 H2O (R12278, EC 1.14.19.76). Catalysed by flavone synthase II: 127253820, 127253839.
* Tyramine <=> 4-Hydroxyphenylacetaldehyde. Tyramine + H2O + Oxygen <=> 4-Hydroxyphenylacetaldehyde + Ammonia + Hydrogen peroxide (R02382, EC 1.4.3.21). Catalysed by primary-amine oxidase: 127240372, 127240374, 127246084, 127246532, 127248627, 127249271, 127251223, 127255227.
* Very-long-chain acyl-CoA <=> Very-long-chain trans-2,3-dehydroacyl-CoA. Very-long-chain acyl-CoA + NADP+ <=> Very-long-chain trans-2,3-dehydroacyl-CoA + NADPH + H+ (R10828, EC 1.3.1.93). Catalysed by very-long-chain enoyl-CoA reductase: 127241507.
* 1,3-Diaminopropane <=> 3-Aminopropanal. 1,3-Diaminopropane + Oxygen + H2O <=> 3-Aminopropanal + Ammonia + Hydrogen peroxide (R03139, EC 1.4.3.21). Catalysed by primary-amine oxidase: 127240372, 127240374, 127246084, 127246532, 127248627, 127249271, 127251223, 127255227.
* (S)-4-Hydroxymandelonitrile <=> Dhurrin. Dhurrin + H2O <=> (S)-4-Hydroxymandelonitrile + beta-D-Glucose (R10035, EC 3.2.1.21). Catalysed by beta-glucosidase: 127243078, 127245464, 127247527, 127248564, 127254872, 127255465, 127255550, 127255551, 127255801, 127260752, 127261008, 127261119; beta-glucosidase: 127239350, 127246750, 127251394, 127251928, 127253624, 127253631, 127266293; beta-glucosidase: 127240499, 127243315, 127254439, 127254506.
* Sphinganine <=> Sphinganine 1-phosphate. ATP + Sphinganine <=> ADP + Sphinganine 1-phosphate (R02976, EC 2.7.1.91). Catalysed by sphingosine kinase: 127247539, 127249896.
* Sphinganine 1-phosphate <=> Ethanolamine phosphate. Sphinganine 1-phosphate <=> Ethanolamine phosphate + Hexadecanal (R02464, EC 4.1.2.27). Catalysed by sphinganine-1-phosphate aldolase: 127245641.
* Sphinganine <=> Dihydroceramide. Dihydroceramide + H2O <=> Fatty acid + Sphinganine (R06518, EC 3.5.1.23). Catalysed by dihydroceramidase: 127242718, 127250689; neutral ceramidase: 127244156, 127257209, 127260192.
* Dihydroceramide <=> Phytoceramide. Dihydroceramide + 2 Ferrocytochrome b5 + Oxygen + 2 H+ <=> Phytoceramide + 2 Ferricytochrome b5 + H2O (R06526, EC 1.14.18.5). Catalysed by sphinganine C4-monooxygenase: 127248195, 127260787, 127261630.
* Sphinganine <=> Phytosphingosine. Sphinganine + 2 Ferrocytochrome b5 + Oxygen + 2 H+ <=> Phytosphingosine + 2 Ferricytochrome b5 + H2O (R06525, EC 1.14.18.5). Catalysed by sphinganine C4-monooxygenase: 127248195, 127260787, 127261630.
* Phytosphingosine <=> Phytoceramide. Phytoceramide + H2O <=> Fatty acid + Phytosphingosine (R06528, EC 3.5.1.23). Catalysed by neutral ceramidase: 127244156, 127257209, 127260192.
* N-Acylsphingosine <=> Ceramide 1-phosphate. ATP + N-Acylsphingosine <=> ADP + Ceramide 1-phosphate (R01495, EC 2.7.1.138). Catalysed by ceramide kinase: 127259990.
* N-Acylsphingosine <=> Sphingosine. Acyl-CoA + Sphingosine <=> CoA + N-Acylsphingosine (R01496, EC 2.3.1.291, 2.3.1.297). Catalysed by very-long-chain ceramide synthase: 127245509, 127260701, 127264190; ceramide synthase: 127261099.
* N-Acylsphingosine <=> Glucosylceramide. Glucosylceramide + H2O <=> D-Glucose + N-Acylsphingosine (R01498, EC 3.2.1.45). Catalysed by non-lysosomal glucosylceramidase: 127242544, 127250240, 127254072, 127262637.
* S-(Hydroxymethyl)glutathione <=> S-Formylglutathione. S-(Hydroxymethyl)glutathione + NAD+ <=> S-Formylglutathione + NADH + H+ (R06983, EC 1.1.1.284). Catalysed by S-(hydroxymethyl)glutathione dehydrogenase / alcohol dehydrogenase: 127247919, 127248314, 127256018, 127257035, 127257508, 127258759, 127259973.
* S-Formylglutathione <=> Formate. S-Formylglutathione + H2O <=> Formate + Glutathione (R00527, EC 3.1.2.12). Catalysed by S-formylglutathione hydrolase: 127256665.
* (GlcNAc)2 (Man)5 (Asn)1 <=> (GlcNAc)3 (Man)5 (Asn)1. UDP-N-acetyl-D-glucosamine + G00012 <=> UDP + G00013 (R05983, EC 2.4.1.101). Catalysed by alpha-1,3-mannosyl-glycoprotein beta-1,2-N-acetylglucosaminyltransferase: 127255338.
* D-Galacturonate <=> 1-Phospho-alpha-D-galacturonate. ATP + D-Galacturonate <=> ADP + 1-Phospho-alpha-D-galacturonate (R01980, EC 2.7.1.44). Catalysed by galacturonokinase: 127251374.
* Molybdoenzyme molybdenum cofactor <=> Thio-molybdenum cofactor. Molybdoenzyme molybdenum cofactor + L-Cysteine + Reduced acceptor + H+ <=> Thio-molybdenum cofactor + L-Alanine + H2O + Acceptor (R11583, EC 2.8.1.9). Catalysed by molybdenum cofactor sulfurtransferase: 127247203.
* Dopamine <=> 3,4-Dihydroxyphenylacetaldehyde. Dopamine + H2O + Oxygen <=> 3,4-Dihydroxyphenylacetaldehyde + Ammonia + Hydrogen peroxide (R04300, EC 1.4.3.21). Catalysed by primary-amine oxidase: 127240372, 127240374, 127246084, 127246532, 127248627, 127249271, 127251223, 127255227.
* gamma-L-Glutamyl-L-cysteine <=> 5-Oxoproline + L-Cysteine (R02743, EC 4.3.2.9). Catalysed by gamma-glutamylcyclotransferase, plant: 127250296, 127255615, 127256073, 127265628.
* 5-Oxoproline <=> L-Glutamate. ATP + 5-Oxoproline + 2 H2O <=> ADP + Orthophosphate + L-Glutamate (R00251, EC 3.5.2.9). Catalysed by 5-oxoprolinase (ATP-hydrolysing): 127243812.
* Propanoate <=> Propanoyl-CoA. ATP + Propanoate + CoA <=> AMP + Diphosphate + Propanoyl-CoA (R00925, EC 6.2.1.1). Catalysed by acetyl-CoA synthetase: 127243002.
* D-Tagatose 6-phosphate <=> D-Tagatose 1,6-bisphosphate. D-Tagatose 6-phosphate + ATP <=> D-Tagatose 1,6-bisphosphate + ADP (R03236, EC 2.7.1.11). Catalysed by 6-phosphofructokinase 1: 127239517, 127243396, 127248888, 127249975, 127250378, 127252113, 127255661, 127256457.
* D-Tagatose 6-phosphate <=> D-Tagatose 1,6-bisphosphate. CTP + D-Tagatose 6-phosphate <=> CDP + D-Tagatose 1,6-bisphosphate (R03237, EC 2.7.1.11). Catalysed by 6-phosphofructokinase 1: 127239517, 127243396, 127248888, 127249975, 127250378, 127252113, 127255661, 127256457.
* D-Tagatose 6-phosphate <=> D-Tagatose 1,6-bisphosphate. UTP + D-Tagatose 6-phosphate <=> UDP + D-Tagatose 1,6-bisphosphate (R03238, EC 2.7.1.11). Catalysed by 6-phosphofructokinase 1: 127239517, 127243396, 127248888, 127249975, 127250378, 127252113, 127255661, 127256457.
* D-Tagatose 6-phosphate <=> D-Tagatose 1,6-bisphosphate. ITP + D-Tagatose 6-phosphate <=> IDP + D-Tagatose 1,6-bisphosphate (R03239, EC 2.7.1.11). Catalysed by 6-phosphofructokinase 1: 127239517, 127243396, 127248888, 127249975, 127250378, 127252113, 127255661, 127256457.
* D-myo-Inositol 1,4,5-trisphosphate <=> 1D-myo-Inositol 1,4-bisphosphate. D-myo-Inositol 1,4,5-trisphosphate + H2O <=> 1D-myo-Inositol 1,4-bisphosphate + Orthophosphate (R03394, EC 3.1.3.56). Catalysed by type I inositol polyphosphate 5-phosphatase IP5P1/2: 127250450.
* 1D-myo-Inositol 1,4-bisphosphate <=> myo-Inositol 4-phosphate. 1D-myo-Inositol 1,4-bisphosphate + H2O <=> myo-Inositol 4-phosphate + Orthophosphate (R03393, EC 3.1.3.57). Catalysed by 3'(2'), 5'-bisphosphate nucleotidase / inositol polyphosphate 1-phosphatase: 127248797.
* myo-Inositol 4-phosphate <=> myo-Inositol. myo-Inositol 4-phosphate + H2O <=> myo-Inositol + Orthophosphate (R01186, EC 3.1.3.25). Catalysed by myo-inositol-1(or 4)-monophosphatase: 127249938; inositol-phosphate phosphatase / L-galactose 1-phosphate phosphatase: 127249765, 127253438, 127263911; inositol-phosphate phosphatase / L-galactose 1-phosphate phosphatase / histidinol-phosphatase: 127258756.
* D-myo-Inositol 1,4,5-trisphosphate <=> 1D-myo-Inositol 1,3,4,5-tetrakisphosphate. 1D-myo-Inositol 1,3,4,5-tetrakisphosphate + H2O <=> D-myo-Inositol 1,4,5-trisphosphate + Orthophosphate (R03434, EC 3.1.3.62). Catalysed by multiple inositol-polyphosphate phosphatase / 2,3-bisphosphoglycerate 3-phosphatase: 127259815.
* 1D-myo-Inositol 1,3,4,5-tetrakisphosphate <=> 1D-myo-Inositol 1,3,4-trisphosphate. ATP + 1D-myo-Inositol 1,3,4-trisphosphate <=> ADP + 1D-myo-Inositol 1,3,4,5-tetrakisphosphate (R03428, EC 2.7.1.159). Catalysed by inositol-1,3,4-trisphosphate 5/6-kinase / inositol-tetrakisphosphate 1-kinase: 127240140, 127246785, 127248343, 127252352, 127252365, 127259724, 127264934; inositol-1,3,4-trisphosphate 5/6-kinase: 127244832.
* D-myo-Inositol 1,4,5-trisphosphate <=> 1D-myo-Inositol 1,4,5,6-tetrakisphosphate. ATP + D-myo-Inositol 1,4,5-trisphosphate <=> ADP + 1D-myo-Inositol 1,4,5,6-tetrakisphosphate (R05800, EC 2.7.1.151). Catalysed by inositol-polyphosphate multikinase: 127254805, 127263124.
* 1D-myo-Inositol 1,4,5,6-tetrakisphosphate <=> 1D-myo-Inositol 1,3,4,5,6-pentakisphosphate. ATP + 1D-myo-Inositol 1,4,5,6-tetrakisphosphate <=> ADP + 1D-myo-Inositol 1,3,4,5,6-pentakisphosphate (R05801, EC 2.7.1.151). Catalysed by inositol-polyphosphate multikinase: 127254805, 127263124.
* 1D-myo-Inositol 3-phosphate <=> myo-Inositol. ATP + myo-Inositol <=> ADP + 1D-myo-Inositol 3-phosphate (R07279, EC 2.7.1.64). Catalysed by 1D-myo-inositol 3-kinase: 127259583.
* Agmatine <=> N-Carbamoylputrescine. Agmatine + H2O <=> N-Carbamoylputrescine + Ammonia (R01416, EC 3.5.3.12). Catalysed by agmatine deiminase: 127241072, 127252591.
* N-Carbamoylputrescine <=> Putrescine. N-Carbamoylputrescine + H2O <=> Putrescine + CO2 + Ammonia (R01152, EC 3.5.1.53). Catalysed by N-carbamoylputrescine amidase: 127244198.
* 4-Aminobutyraldehyde <=> 4-Aminobutanoate. 4-Aminobutyraldehyde + NADP+ + H2O <=> 4-Aminobutanoate + NADPH + H+ (R01986, EC 1.2.1.3). Catalysed by aldehyde dehydrogenase (NAD+): 127242822, 127246638, 127248543, 127248550, 127249101, 127255186, 127257148, 127259134, 127261724; aldehyde dehydrogenase family 7 member A1: 127240224.
* 4-Aminobutyraldehyde <=> 4-Aminobutanoate. 4-Aminobutyraldehyde + NAD+ + H2O <=> 4-Aminobutanoate + NADH + H+ (R02549, EC 1.2.1.3). Catalysed by aldehyde dehydrogenase (NAD+): 127242822, 127246638, 127248543, 127248550, 127249101, 127255186, 127257148, 127259134, 127261724; aldehyde dehydrogenase family 7 member A1: 127240224.
* N-Methylputrescine <=> 1-Methylpyrrolinium. N-Methylputrescine + Oxygen + H+ <=> 1-Methylpyrrolinium + Hydrogen peroxide + Ammonia (R04027, EC 1.4.3.21). Catalysed by primary-amine oxidase: 127240372, 127240374, 127246084, 127246532, 127248627, 127249271, 127251223, 127255227.
* Spermidine <=> 1,3-Diaminopropane + 4-Aminobutyraldehyde. Spermidine + Oxygen + H2O <=> 1,3-Diaminopropane + 4-Aminobutyraldehyde + Hydrogen peroxide (R01914, EC 1.5.3.14). Catalysed by polyamine oxidase: 127245089, 127261951.
* Spermidine <=> Putrescine. Spermidine + Oxygen + H2O <=> Putrescine + 3-Aminopropanal + Hydrogen peroxide (R09077, EC 1.5.3.17). Catalysed by polyamine oxidase: 127247546, 127253966, 127262074.
* 3,4-Dihydroxymandelaldehyde <=> 3,4-Dihydroxyphenylethyleneglycol. 3,4-Dihydroxyphenylethyleneglycol + NAD+ <=> 3,4-Dihydroxymandelaldehyde + NADH + H+ (R04880, EC 1.1.1.1). Catalysed by S-(hydroxymethyl)glutathione dehydrogenase / alcohol dehydrogenase: 127247919, 127248314, 127256018, 127257035, 127257508, 127258759, 127259973; alcohol dehydrogenase class-P: 127240439, 127246455, 127250358, 127250359, 127255204, 127264209, 127265256.
* L-Glutamate 5-semialdehyde <=> L-Glutamate. L-Glutamate 5-semialdehyde + NAD+ + H2O <=> L-Glutamate + NADH + H+ (R00245, EC 1.2.1.88). Catalysed by 1-pyrroline-5-carboxylate dehydrogenase: 127246088.
* 3'-Phosphoadenylyl sulfate <=> Adenylyl sulfate. 3'-Phosphoadenylyl sulfate + H2O <=> Adenylyl sulfate + Orthophosphate (R00508, EC 3.1.3.7). Catalysed by 3'(2'), 5'-bisphosphate nucleotidase: 127247589, 127249580, 127254104; 3'(2'), 5'-bisphosphate nucleotidase / inositol polyphosphate 1-phosphatase: 127248797.
* alpha-D-Galactose 1-phosphate <=> UDP-alpha-D-galactose. UTP + alpha-D-Galactose 1-phosphate <=> Diphosphate + UDP-alpha-D-galactose (R00502, EC 2.7.7.64). Catalysed by UDP-sugar pyrophosphorylase: 127246463.
* UDP-L-arabinose <=> UDP-L-arabinofuranose (R09009, EC 5.4.99.30). Catalysed by reversibly glycosylated polypeptide / UDP-arabinopyranose mutase: 127241103, 127241833, 127242117, 127244517, 127244900, 127262894, 127263790.
* Arabinan <=> L-Arabinose. Arabinan + H2O <=> Arabinan + L-Arabinose (R01762, EC 3.2.1.55). Catalysed by alpha-L-arabinofuranosidase: 127263735, 127263909.
* UDP-D-galacturonate <=> Pectin. n UDP-D-galacturonate <=> n UDP + Pectin (R05191, EC 2.4.1.43). Catalysed by alpha-1,4-galacturonosyltransferase: 127241255, 127241879, 127242339, 127246244, 127247627, 127249612, 127250512, 127251073, 127252014, 127254639, 127256914, 127258746, 127260044, 127261238, 127266687.
* Lactose <=> alpha-D-Glucose + D-Galactose. Lactose + H2O <=> alpha-D-Glucose + D-Galactose (R01678, EC 3.2.1.23). Catalysed by beta-galactosidase: 127245866; beta-galactosidase: 127254560.
* UDP-alpha-D-galactose <=> alpha-D-Galactosyl-(1->3)-1D-myo-inositol. UDP-alpha-D-galactose + myo-Inositol <=> UDP + alpha-D-Galactosyl-(1->3)-1D-myo-inositol (R01192, EC 2.4.1.123). Catalysed by inositol 3-alpha-galactosyltransferase: 127245442, 127246289, 127253708, 127260391, 127261153, 127261218, 127261277.
* alpha-D-Galactosyl-(1->3)-1D-myo-inositol <=> Raffinose. alpha-D-Galactosyl-(1->3)-1D-myo-inositol + Sucrose <=> myo-Inositol + Raffinose (R02411, EC 2.4.1.82). Catalysed by raffinose synthase: 127239697, 127240432, 127249498, 127249501, 127256555, 127258172, 127263476, 127263696, 127264868, 127264900.
* Raffinose <=> Sucrose. Raffinose + H2O <=> D-Galactose + Sucrose (R01103, EC 3.2.1.22). Catalysed by alpha-galactosidase: 127245017, 127255189, 127256471, 127256473, 127259543, 127263502.
* Raffinose <=> Melibiose. Raffinose + H2O <=> Melibiose + D-Fructose (R02410, EC 3.2.1.26). Catalysed by beta-fructofuranosidase: 127243562, 127245059, 127251369, 127252183, 127259984, 127263710, 127265064; beta-fructofuranosidase: 127241385, 127244060, 127250245, 127252589, 127260856, 127262166.
* Melibiose <=> D-Glucose. Melibiose + H2O <=> D-Galactose + D-Glucose (R01101, EC 3.2.1.22). Catalysed by alpha-galactosidase: 127245017, 127255189, 127256471, 127256473, 127259543, 127263502.
* Raffinose <=> Stachyose. alpha-D-Galactosyl-(1->3)-1D-myo-inositol + Raffinose <=> myo-Inositol + Stachyose (R03418, EC 2.4.1.67). Catalysed by stachyose synthetase: 127243044, 127249099, 127258694.
* Stachyose <=> D-Gal alpha 1->6D-Gal alpha 1->6D-Glucose. Stachyose + H2O <=> D-Gal alpha 1->6D-Gal alpha 1->6D-Glucose + D-Fructose (R03635, EC 3.2.1.26). Catalysed by beta-fructofuranosidase: 127243562, 127245059, 127251369, 127252183, 127259984, 127263710, 127265064; beta-fructofuranosidase: 127241385, 127244060, 127250245, 127252589, 127260856, 127262166.
* D-Gal alpha 1->6D-Gal alpha 1->6D-Glucose <=> D-Galactose. D-Gal alpha 1->6D-Gal alpha 1->6D-Glucose + H2O <=> D-Galactose + Melibiose (R05549, EC 3.2.1.22). Catalysed by alpha-galactosidase: 127245017, 127255189, 127256471, 127256473, 127259543, 127263502.
* Raffinose <=> Stachyose. Stachyose + H2O <=> Raffinose + D-Galactose (R03634, EC 3.2.1.22). Catalysed by alpha-galactosidase: 127245017, 127255189, 127256471, 127256473, 127259543, 127263502.
* 1-Alkyl-2-acylglycerol <=> 1-Alkyl-2-acylglycerophosphoethanolamine. CDP-ethanolamine + 1-Alkyl-2-acylglycerol <=> CMP + 1-Alkyl-2-acylglycerophosphoethanolamine (R06364, EC 2.7.8.1). Catalysed by ethanolaminephosphotransferase: 127245506, 127260692.
* sn-Glycerol 3-phosphate <=> Glycerol. sn-Glycerol 3-phosphate + H2O <=> Glycerol + Orthophosphate (R00841, EC 3.1.3.21). Catalysed by (DL)-glycerol-3-phosphatase: 127263743.
* sn-Glycerol 3-phosphate <=> Glycerone phosphate. sn-Glycerol 3-phosphate + NAD+ <=> Glycerone phosphate + NADH + H+ (R00842, EC 1.1.1.8). Catalysed by glycerol-3-phosphate dehydrogenase (NAD+): 127243761, 127258599, 127259644, 127262075, 127263593.
* sn-Glycerol 3-phosphate <=> Glycerol. ATP + Glycerol <=> ADP + sn-Glycerol 3-phosphate (R00847, EC 2.7.1.30). Catalysed by glycerol kinase: 127243669, 127263071.
* sn-Glycerol 3-phosphate <=> Glycerone phosphate. sn-Glycerol 3-phosphate + FAD <=> Glycerone phosphate + FADH2 (R00848, EC 1.1.5.3). Catalysed by glycerol-3-phosphate dehydrogenase: 127243860, 127251247.
* 2-Acetyl-1-alkyl-sn-glycero-3-phosphocholine <=> 1-Organyl-2-lyso-sn-glycero-3-phosphocholine. Acetyl-CoA + 1-Organyl-2-lyso-sn-glycero-3-phosphocholine <=> CoA + 2-Acetyl-1-alkyl-sn-glycero-3-phosphocholine (R03437, EC 2.3.1.67). Catalysed by lysophosphatidylcholine acyltransferase / lyso-PAF acetyltransferase: 127256796, 127257519, 127260025; lysophospholipid acyltransferase: 127250739, 127255770.
* 1-Organyl-2-lyso-sn-glycero-3-phosphocholine <=> 1-Radyl-2-acyl-sn-glycero-3-phosphocholine. Acyl-CoA + 1-Organyl-2-lyso-sn-glycero-3-phosphocholine <=> CoA + 1-Radyl-2-acyl-sn-glycero-3-phosphocholine (R03438, EC 2.3.1.23). Catalysed by lysophosphatidylcholine acyltransferase / lyso-PAF acetyltransferase: 127256796, 127257519, 127260025.
* 1-Organyl-2-lyso-sn-glycero-3-phosphocholine <=> 1-Radyl-2-acyl-sn-glycero-3-phosphocholine. 1-Radyl-2-acyl-sn-glycero-3-phosphocholine + H2O <=> 1-Organyl-2-lyso-sn-glycero-3-phosphocholine + Carboxylate (R07387, EC 3.1.1.4). Catalysed by secretory phospholipase A2: 127239829, 127263582; TAG lipase / steryl ester hydrolase / phospholipase A2 / LPA acyltransferase: 127256749, 127264241.
* 1,2-Diacyl-sn-glycerol <=> Phosphatidate. ATP + 1,2-Diacyl-sn-glycerol <=> ADP + Phosphatidate (R02240, EC 2.7.1.107). Catalysed by diacylglycerol kinase (ATP): 127240912, 127242155, 127244086, 127247440, 127253418, 127253957, 127254503, 127257988, 127264923.
* 1,2-Diacyl-3-beta-D-galactosyl-sn-glycerol <=> 1,2-Diacyl-sn-glycerol. UDP-alpha-D-galactose + 1,2-Diacyl-sn-glycerol <=> UDP + 1,2-Diacyl-3-beta-D-galactosyl-sn-glycerol (R02691, EC 2.4.1.46). Catalysed by 1,2-diacylglycerol 3-beta-galactosyltransferase: 127239996, 127251388, 127255782, 127266408.
* 1,2-Diacyl-sn-glycerol <=> Triacylglycerol. Phospholipid + 1,2-Diacyl-sn-glycerol <=> Lysophospholipid + Triacylglycerol (R05333, EC 2.3.1.158). Catalysed by phospholipid:diacylglycerol acyltransferase: 127239341, 127243274, 127251857, 127262807.
* 1,2-Diacyl-3-beta-D-galactosyl-sn-glycerol <=> Digalactosyl-diacylglycerol. 1,2-Diacyl-3-beta-D-galactosyl-sn-glycerol + UDP-alpha-D-galactose <=> Digalactosyl-diacylglycerol + UDP (R04469, EC 2.4.1.241). Catalysed by digalactosyldiacylglycerol synthase: 127245733, 127251736.
* 1,2-Diacyl-3-beta-D-galactosyl-sn-glycerol <=> 1,2-Diacyl-3-O-[beta-D-galactosyl-(1->6)-beta-D-galactosyl]-sn-glycerol. 2 1,2-Diacyl-3-beta-D-galactosyl-sn-glycerol <=> 1,2-Diacyl-3-O-[beta-D-galactosyl-(1->6)-beta-D-galactosyl]-sn-glycerol + 1,2-Diacyl-sn-glycerol (R04472, EC 2.4.1.184). Catalysed by galactolipid galactosyltransferase: 127241845.
* (6E)-8-Hydroxygeraniol <=> (6E)-8-Oxogeranial. (6E)-8-Hydroxygeraniol + 2 NADP+ <=> (6E)-8-Oxogeranial + 2 NADPH + 2 H+ (R08499, EC 1.1.1.324). Catalysed by 8-hydroxygeraniol dehydrogenase: 127242092, 127248753, 127248879, 127256931, 127256932, 127258528.
* cis-trans-Nepetalactol <=> 7-Deoxyloganetic alcohol. cis-trans-Nepetalactol + [Reduced NADPH---hemoprotein reductase] + Oxygen <=> 7-Deoxyloganetic alcohol + [Oxidized NADPH---hemoprotein reductase] + H2O (R12231, EC 1.14.14.161). Catalysed by nepetalactol monooxygenase: 127251352, 127251997.
* 7-Deoxyloganetic alcohol <=> Iridotrial. 7-Deoxyloganetic alcohol + [Reduced NADPH---hemoprotein reductase] + Oxygen <=> Iridotrial + [Oxidized NADPH---hemoprotein reductase] + 2 H2O (R12253, EC 1.14.14.161). Catalysed by nepetalactol monooxygenase: 127251352, 127251997.
* delta-Carotene <=> epsilon-Carotene (R07840, EC 5.5.1.18). Catalysed by lycopene epsilon-cyclase: 127264138.
* 3-(Methylthio)propanoate <=> 1,2-Dihydroxy-5-(methylthio)pent-1-en-3-one. 1,2-Dihydroxy-5-(methylthio)pent-1-en-3-one + Oxygen <=> 3-(Methylthio)propanoate + Formate + CO (R07363, EC 1.13.11.53). Catalysed by 1,2-dihydroxy-3-keto-5-methylthiopentene dioxygenase: 127249412, 127249417, 127250075, 127250656.
* Phytic acid <=> 1-Diphosinositol pentakisphosphate. ATP + Phytic acid <=> ADP + 1-Diphosinositol pentakisphosphate (R05799, EC 2.7.4.24). Catalysed by inositol-hexakisphosphate/diphosphoinositol-pentakisphosphate 1-kinase: 127240185, 127242080, 127244404.
* 5-PP-InsP5 <=> 1D-myo-Inositol 1,5-bis(diphosphate) 2,3,4,6-tetrakisphosphate. ATP + 5-PP-InsP5 <=> ADP + 1D-myo-Inositol 1,5-bis(diphosphate) 2,3,4,6-tetrakisphosphate (R08964, EC 2.7.4.24). Catalysed by inositol-hexakisphosphate/diphosphoinositol-pentakisphosphate 1-kinase: 127240185, 127242080, 127244404.
* Pelargonidin <=> Pelargonidin 3-O-glucoside + UDP. Pelargonidin + UDP-glucose <=> Pelargonidin 3-O-glucoside + UDP (R06534, EC 2.4.1.115). Catalysed by anthocyanidin 3-O-glucosyltransferase: 127243980.
* Lactosylceramide <=> Globotriaosylceramide. H2O + Globotriaosylceramide <=> D-Galactose + Lactosylceramide (R05961, EC 3.2.1.22). Catalysed by alpha-galactosidase: 127245017, 127255189, 127256471, 127256473, 127259543, 127263502.
* Globotriaosylceramide <=> Globoside. H2O + Globoside <=> N-Acetyl-D-galactosamine + Globotriaosylceramide (R05963, EC 3.2.1.52). Catalysed by hexosaminidase: 127257759, 127259949, 127260189.
* Globoside <=> IV4-alpha-Gal-Gb4Cer. UDP-D-galactose + Globoside <=> UDP + IV4-alpha-Gal-Gb4Cer (R11376, EC 2.4.1.228). Catalysed by lactosylceramide 4-alpha-galactosyltransferase: 127247612, 127253968.
* NORint <=> NOR2 antigen. UDP-D-galactose + NORint <=> UDP + NOR2 antigen (R11377, EC 2.4.1.228). Catalysed by lactosylceramide 4-alpha-galactosyltransferase: 127247612, 127253968.
* GM2 <=> GM1. GM1 + H2O <=> GM2 + D-Galactose (R06010, EC 3.2.1.23). Catalysed by beta-galactosidase: 127254560.
* GM3 <=> GM2. GM2 + H2O <=> GM3 + N-Acetyl-D-galactosamine (R06004, EC 3.2.1.52). Catalysed by hexosaminidase: 127257759, 127259949, 127260189.
* Pectate <=> D-Galacturonate. Pectate + H2O <=> D-Galacturonate + Pectate (R01982, EC 3.2.1.15, 3.2.1.67). Catalysed by polygalacturonase: 127242589, 127242663, 127242670, 127242689, 127242691, 127243506, 127246525, 127251378, 127251538, 127254402, 127254403, 127257973, 127259654, 127261016, 127262838, 127262901; galacturan 1,4-alpha-galacturonidase: 127247047, 127247083, 127247096, 127249581, 127257698, 127259064, 127260866, 127265866, 127265884, 127266483, 127266536.
